One subsystem of AGORA 1.03 Leuconostoc argentinum KCTC 3773, a genome-scale metabolic model of Leuconostoc argentinum KCTC 3773: 6 reactions and 4 genes.

- H2O + mannotriose (beta-1,4) ⇌ D-Galactose + Melibiose in the cytosol. Alpha-galactosidase (EC 3.2.1.22), encoded by g.28083.CDS.1238.
- H2O + Stachyose ⇌ D-Galactose + Raffinose in the cytosol. a-galactosidase (stachyose), encoded by g.28083.CDS.1238.
- H2O + Raffinose → D-Galactose + Sucrose in the cytosol. Raffinose galactohydrolase (EC 3.2.1, 3.2.1.22), encoded by g.28083.CDS.1238.
- H2O + Sucrose → D-Fructose + D-glucose in the cytosol. sucrose hydrolyzing enzyme (EC 2.4.1.10, 2.4.1.4, 2.4.1.9), encoded by g.28083.CDS.1463 or g.28083.CDS.1003.
- H2O + Raffinose → D-Fructose + Melibiose in the cytosol. raffinose hydrolyzing enzyme (EC 3.2.1.26), encoded by g.28083.CDS.869.
- H2O + Melibiose → D-Galactose + D-glucose in the cytosol. a-galactosidase (melibiose) (EC 3.2.1.22), encoded by g.28083.CDS.1238.

Genes: g.28083.CDS.1238, g.28083.CDS.869, g.28083.CDS.1463, g.28083.CDS.1003

Subsystem: Plant polysaccharide degradation